A KEGG organism pathway
Organism: Clostridium scatologenes (Prokaryotes > Bacteria > Clostridia > Clostridium) (part 4 of 7)
Projected from a reference pathway through KEGG orthologs, so not all of it need apply to this organism.

Reaction sequence 51 (genes listed for only part of it):
Step 6: N-Acetyl-L-citrulline <=> L-Citrulline. Reaction R09107. No gene is listed for this step.
Step 7: L-Citrulline + L-Aspartate <=> N-(L-Arginino)succinate. Reaction R01954 (CSCA_3659), as in step 2 of reaction sequence 32.
Step 8: N-(L-Arginino)succinate <=> L-Arginine + Fumarate. Reaction R01086 (CSCA_3658), as in step 3 of reaction sequence 32.

Reaction sequence 52 (genes listed for only part of it):
Step 1: IMP <=> Xanthosine 5'-phosphate. IMP + NAD+ + H2O <=> Xanthosine 5'-phosphate + NADH + H+ (R01130, EC 1.1.1.205). Catalysed by IMP dehydrogenase: CSCA_4594.
Step 2: Xanthosine 5'-phosphate <=> GMP. ATP + Xanthosine 5'-phosphate + Ammonia <=> AMP + Diphosphate + GMP (R01230, EC 6.3.5.2). Catalysed by GMP synthase (glutamine-hydrolysing): CSCA_4595. Alternatively: ATP + Xanthosine 5'-phosphate + L-Glutamine + H2O <=> AMP + Diphosphate + GMP + L-Glutamate (R01231, EC 6.3.5.2). Catalysed by GMP synthase (glutamine-hydrolysing): CSCA_4595.
Step 3: GMP <=> GDP. ATP + GMP <=> ADP + GDP (R00332, EC 2.7.4.8). Catalysed by guanylate kinase: CSCA_2845.
Step 4: GDP <=> GTP. Reaction R00330. No gene is listed for this step.

Reaction sequence 53 (genes listed for only part of it):
Step 1: GTP <=> (8S)-3',8-Cyclo-7,8-dihydroguanosine 5'-triphosphate. GTP + S-Adenosyl-L-methionine + Reduced acceptor <=> (8S)-3',8-Cyclo-7,8-dihydroguanosine 5'-triphosphate + 5'-Deoxyadenosine + L-Methionine + Acceptor (R09394, EC 4.1.99.22). Catalysed by GTP 3',8-cyclase: CSCA_3588.
Step 2: (8S)-3',8-Cyclo-7,8-dihydroguanosine 5'-triphosphate <=> Precursor Z. (8S)-3',8-Cyclo-7,8-dihydroguanosine 5'-triphosphate + H2O <=> Precursor Z + Diphosphate (R11372, EC 4.6.1.17). Catalysed by cyclic pyranopterin monophosphate synthase: CSCA_1310.
Step 3: Precursor Z <=> Molybdopterin. Reaction R09395. No gene is listed for this step.
Step 4: Molybdopterin <=> Adenylated molybdopterin. ATP + Molybdopterin <=> Diphosphate + Adenylated molybdopterin (R09726, EC 2.7.7.75). Catalysed by molybdopterin adenylyltransferase: CSCA_1309.
Step 5: Adenylated molybdopterin <=> Molybdoenzyme molybdenum cofactor. Adenylated molybdopterin + Molybdate <=> Molybdoenzyme molybdenum cofactor + AMP + H2O (R09735, EC 2.10.1.1). Catalysed by molybdopterin molybdotransferase: CSCA_1975, CSCA_2750, CSCA_5325.

Reaction sequence 54 (genes listed for only part of it):
Step 1: UDP <=> dUDP. dUDP + Thioredoxin disulfide + H2O <=> Thioredoxin + UDP (R02018, EC 1.17.4.1). Catalysed by ribonucleoside-diphosphate reductase alpha chain: CSCA_3644.
Step 2: dUDP <=> dUTP. Reaction R02331. No gene is listed for this step.
Step 3: dUTP <=> dUMP. dUTP + H2O <=> dUMP + Diphosphate (R02100, EC 3.6.1.23). Catalysed by dUTP diphosphatase: CSCA_2737.
Step 4: dUMP <=> dTMP. 5,10-Methylenetetrahydrofolate + dUMP + NADPH + H+ <=> Tetrahydrofolate + dTMP + NADP+ (R06613, EC 2.1.1.148). Catalysed by thymidylate synthase (FAD): CSCA_4266.
Step 5: dTMP <=> dTDP. ATP + dTMP <=> ADP + dTDP (R02094, EC 2.7.4.9). Catalysed by dTMP kinase: CSCA_4044.
Step 6: dTDP <=> dTTP. Reaction R02093. No gene is listed for this step.

Reaction sequence 55:
Step 1: GMP <=> Guanosine. GMP + H2O <=> Guanosine + Orthophosphate (R01227, EC 3.1.3.5). Catalysed by 5'/3'-nucleotidase: CSCA_3597; 2',3'-cyclic-nucleotide 2'-phosphodiesterase / 3'-nucleotidase / 5'-nucleotidase: CSCA_3573.
Step 2: Guanosine <=> Guanine. Guanosine + Orthophosphate <=> Guanine + alpha-D-Ribose 1-phosphate (R02147, EC 2.4.2.1). Catalysed by purine-nucleoside phosphorylase: CSCA_4568; purine-nucleoside/S-methyl-5'-thioadenosine phosphorylase / adenosine deaminase: CSCA_2861; purine/pyrimidine-nucleoside phosphorylase: CSCA_0868.
Step 3: Guanine <=> Xanthine. Guanine + H2O <=> Xanthine + Ammonia (R01676, EC 3.5.4.3). Catalysed by guanine deaminase: CSCA_0222.
Step 4: Xanthine <=> Urate. Reaction R02103 (CSCA_0230), as in step 7 of reaction sequence 50.

Reaction sequence 56 (genes listed for only part of it):
Step 1: Glycine + NAD+ <=> ADP-5-ethyl-4-methylthiazole-2-carboxylate. NAD+ + Glycine + Hydrogen sulfide <=> Nicotinamide + ADP-5-ethyl-4-methylthiazole-2-carboxylate + 3 H2O (R12026, EC 2.4.2.59). Catalysed by sulfide-dependent adenosine diphosphate thiazole synthase: CSCA_1812.
Step 2: ADP-5-ethyl-4-methylthiazole-2-carboxylate <=> 2-(2-Carboxy-4-methylthiazol-5-yl)ethyl phosphate. Reaction R10711. No gene is listed for this step.
Step 3: New starting compound: Aminoimidazole ribotide <=> 4-Amino-2-methyl-5-(phosphooxymethyl)pyrimidine. Aminoimidazole ribotide + S-Adenosyl-L-methionine <=> 4-Amino-2-methyl-5-(phosphooxymethyl)pyrimidine + 5'-Deoxyadenosine + L-Methionine + Formate + CO (R03472, EC 4.1.99.17). Catalysed by phosphomethylpyrimidine synthase: CSCA_2729.
Step 4: 4-Amino-2-methyl-5-(phosphooxymethyl)pyrimidine <=> 4-Amino-5-hydroxymethyl-2-methylpyrimidine diphosphate. Reaction R04509 (CSCA_3554), as in step 3 of reaction sequence 29.
Step 5: 4-Amino-5-hydroxymethyl-2-methylpyrimidine diphosphate + 2-(2-Carboxy-4-methylthiazol-5-yl)ethyl phosphate <=> Thiamin monophosphate. 4-Amino-5-hydroxymethyl-2-methylpyrimidine diphosphate + 2-(2-Carboxy-4-methylthiazol-5-yl)ethyl phosphate <=> Thiamin monophosphate + Diphosphate + CO2 (R10712, EC 2.5.1.3). Catalysed by thiamine-phosphate pyrophosphorylase: CSCA_2659, CSCA_3552.
Step 6: Thiamin monophosphate <=> Thiamin diphosphate. Reaction R00617. No gene is listed for this step.

Reaction sequence 57:
Step 1: Chorismate <=> Prephenate (R01715, EC 5.4.99.5). Catalysed by chorismate mutase: CSCA_4952; chorismate mutase / prephenate dehydratase: CSCA_1658.
Step 2: Prephenate <=> Phenylpyruvate. Prephenate <=> Phenylpyruvate + H2O + CO2 (R01373, EC 4.2.1.51). Catalysed by chorismate mutase / prephenate dehydratase: CSCA_1658.
Step 3: Phenylpyruvate <=> L-Phenylalanine. L-Phenylalanine + 2-Oxoglutarate <=> Phenylpyruvate + L-Glutamate (R00694, EC 2.6.1.1, 2.6.1.9). Catalysed by aspartate aminotransferase: CSCA_2041, CSCA_2098, CSCA_2759; histidinol-phosphate aminotransferase: CSCA_2393, CSCA_2603, CSCA_2903; aspartate aminotransferase: CSCA_5151.

Reaction sequence 58:
Step 1: Chorismate <=> Prephenate. Reaction R01715 (CSCA_4952, CSCA_1658), as in step 1 of reaction sequence 57.
Step 2: Prephenate <=> 3-(4-Hydroxyphenyl)pyruvate. Prephenate + NAD+ <=> 3-(4-Hydroxyphenyl)pyruvate + CO2 + NADH + H+ (R01728, EC 1.3.1.12). Catalysed by prephenate dehydrogenase: CSCA_1662.
Step 3: 3-(4-Hydroxyphenyl)pyruvate <=> L-Tyrosine. L-Tyrosine + 2-Oxoglutarate <=> 3-(4-Hydroxyphenyl)pyruvate + L-Glutamate (R00734, EC 2.6.1.1, 2.6.1.9). Catalysed by aspartate aminotransferase: CSCA_2041, CSCA_2098, CSCA_2759; histidinol-phosphate aminotransferase: CSCA_2393, CSCA_2603, CSCA_2903; aspartate aminotransferase: CSCA_5151.

Reaction sequence 59:
Step 1: Dimethylallyl diphosphate + Isopentenyl diphosphate <=> Geranyl diphosphate. Dimethylallyl diphosphate + Isopentenyl diphosphate <=> Diphosphate + Geranyl diphosphate (R01658, EC 2.5.1.1). Catalysed by geranylgeranyl diphosphate synthase, type II: CSCA_3068.
Step 2: Geranyl diphosphate + Isopentenyl diphosphate <=> trans,trans-Farnesyl diphosphate. Geranyl diphosphate + Isopentenyl diphosphate <=> Diphosphate + trans,trans-Farnesyl diphosphate (R02003, EC 2.5.1.10). Catalysed by geranylgeranyl diphosphate synthase, type II: CSCA_3068.
Step 3: trans,trans-Farnesyl diphosphate + Isopentenyl diphosphate <=> Geranylgeranyl diphosphate. trans,trans-Farnesyl diphosphate + Isopentenyl diphosphate <=> Diphosphate + Geranylgeranyl diphosphate (R02061, EC 2.5.1.29). Catalysed by geranylgeranyl diphosphate synthase, type II: CSCA_3068.

Reaction sequence 60 (genes listed for only part of it):
Step 1: IMP <=> N6-(1,2-Dicarboxyethyl)-AMP. GTP + IMP + L-Aspartate <=> GDP + Orthophosphate + N6-(1,2-Dicarboxyethyl)-AMP (R01135, EC 6.3.4.4). Catalysed by adenylosuccinate synthase: CSCA_0804, CSCA_4157.
Step 2: N6-(1,2-Dicarboxyethyl)-AMP <=> AMP. N6-(1,2-Dicarboxyethyl)-AMP <=> Fumarate + AMP (R01083, EC 4.3.2.2). Catalysed by adenylosuccinate lyase: CSCA_2756.
Step 3: AMP <=> ADP. ATP + AMP <=> 2 ADP (R00127, EC 2.7.4.3). Catalysed by adenylate kinase: CSCA_4307.
Step 4: ADP <=> ATP. Reaction R00331. No gene is listed for this step.

Reaction sequence 61 (genes listed for only part of it):
Step 1: UMP <=> UDP. ATP + UMP <=> ADP + UDP (R00158, EC 2.7.4.22). Catalysed by uridylate kinase: CSCA_2790.
Step 2: UDP <=> UTP. Reaction R00156. No gene is listed for this step.
Step 3: UTP <=> CTP. ATP + UTP + Ammonia <=> ADP + Orthophosphate + CTP (R00571, EC 6.3.4.2). Catalysed by CTP synthase: CSCA_3938. Alternatively: ATP + UTP + L-Glutamine + H2O <=> ADP + Orthophosphate + CTP + L-Glutamate (R00573, EC 6.3.4.2). Catalysed by CTP synthase: CSCA_3938.
Step 4: CTP <=> CDP. Reaction R00570. No gene is listed for this step.

Reaction sequence 62 (genes listed for only part of it):
Step 1: Pyruvate <=> (R)-2-Methylmalate. Reaction R07399. No gene is listed for this step.
Step 2: (R)-2-Methylmalate <=> 2-Methylmaleate. (R)-2-Methylmalate <=> 2-Methylmaleate + H2O (R03896, EC 4.2.1.35). Catalysed by 3-isopropylmalate/(R)-2-methylmalate dehydratase large subunit: CSCA_1709; 3-isopropylmalate/(R)-2-methylmalate dehydratase small subunit: CSCA_1708.
Step 3: 2-Methylmaleate <=> D-erythro-3-Methylmalate. 2-Methylmaleate + H2O <=> D-erythro-3-Methylmalate (R03898, EC 4.2.1.35). Catalysed by 3-isopropylmalate/(R)-2-methylmalate dehydratase large subunit: CSCA_1709; 3-isopropylmalate/(R)-2-methylmalate dehydratase small subunit: CSCA_1708.
Step 4: D-erythro-3-Methylmalate <=> 2-Oxobutanoate. 2-Oxobutanoate + CO2 + NADH + H+ <=> D-erythro-3-Methylmalate + NAD+ (R00994, EC 1.1.1.85). Catalysed by 3-isopropylmalate dehydrogenase: CSCA_1707.

Reaction sequence 63 (genes listed for only part of it):
Step 1: L-Methionine <=> S-Adenosyl-L-methionine. Reaction R00177 (CSCA_0241, CSCA_3902), as in step 1 of reaction sequence 43.
Step 2: S-Adenosyl-L-methionine <=> S-Adenosyl-L-homocysteine. Reaction R10404. No gene is listed for this step.
Step 3: S-Adenosyl-L-homocysteine <=> S-Ribosyl-L-homocysteine. S-Adenosyl-L-homocysteine + H2O <=> S-Ribosyl-L-homocysteine + Adenine (R00194, EC 3.2.2.9). Catalysed by adenosylhomocysteine nucleosidase: CSCA_3104.
Step 4: S-Ribosyl-L-homocysteine <=> L-Homocysteine. S-Ribosyl-L-homocysteine <=> (S)-4,5-Dihydroxypentane-2,3-dione + L-Homocysteine (R01291, EC 4.4.1.21). Catalysed by S-ribosylhomocysteine lyase: CSCA_1545.
Step 5: L-Homocysteine <=> L-Cystathionine. Reaction R10305. No gene is listed for this step.
Step 6: L-Cystathionine <=> L-Cysteine. Reaction R01001. No gene is listed for this step.

Reaction sequence 64 (genes listed for only part of it):
Step 1: 3-Phospho-D-glycerate <=> 3-Phosphonooxypyruvate. 3-Phospho-D-glycerate + NAD+ <=> 3-Phosphonooxypyruvate + NADH + H+ (R01513, EC 1.1.1.95). Catalysed by D-3-phosphoglycerate dehydrogenase / 2-oxoglutarate reductase: CSCA_4061, CSCA_4767, CSCA_4889.
Step 2: 3-Phosphonooxypyruvate <=> O-Phospho-L-serine. O-Phospho-L-serine + 2-Oxoglutarate <=> 3-Phosphonooxypyruvate + L-Glutamate (R04173, EC 2.6.1.52). Catalysed by phosphoserine aminotransferase: CSCA_4059.
Step 3: O-Phospho-L-serine <=> L-Serine. Reaction R00582. No gene is listed for this step.

Reaction sequence 65 (genes listed for only part of it):
Step 1: Triacylglycerol <=> 1,2-Diacyl-sn-glycerol. Triacylglycerol + H2O <=> 1,2-Diacyl-sn-glycerol + Fatty acid (R02250, EC 3.1.1.3). Catalysed by triacylglycerol lipase: CSCA_2592.
Step 2: 1,2-Diacyl-sn-glycerol <=> 1-Acylglycerol. 1,2-Diacyl-sn-glycerol + H2O <=> 1-Acylglycerol + Fatty acid (R02687, EC 3.1.1.3). Catalysed by triacylglycerol lipase: CSCA_2592.
Step 3: 1-Acylglycerol <=> Glycerol. Reaction R01351. No gene is listed for this step.

Reaction sequence 66 (genes listed for only part of it):
Step 1: Propanoyl-CoA <=> (S)-Methylmalonyl-CoA. Reaction R01859. No gene is listed for this step.
Step 2: (S)-Methylmalonyl-CoA <=> (R)-Methylmalonyl-CoA. (R)-Methylmalonyl-CoA <=> (S)-Methylmalonyl-CoA (R02765, EC 5.1.99.1). Catalysed by methylmalonyl-CoA/ethylmalonyl-CoA epimerase: CSCA_5293.
Step 3: (R)-Methylmalonyl-CoA <=> Succinyl-CoA (R00833, EC 5.4.99.2). Catalysed by methylmalonyl-CoA mutase, N-terminal domain: CSCA_5290; methylmalonyl-CoA mutase, C-terminal domain: CSCA_5291.

Reaction sequence 67:
Step 1: Starch <=> D-Glucose 1-phosphate. Starch + Orthophosphate <=> Amylose + D-Glucose 1-phosphate (R02111, EC 2.4.1.1). Catalysed by glycogen phosphorylase: CSCA_0136, CSCA_2672; 4-alpha-glucanotransferase: CSCA_4474.
Step 2: D-Glucose 1-phosphate <=> D-Glucose 6-phosphate (R08639, EC 5.4.2.2). Catalysed by phosphoglucomutase: CSCA_4777.

Reaction sequence 68 (genes listed for only part of it):
Step 1: D-Glucose 1-phosphate <=> CDP-glucose. CTP + D-Glucose 1-phosphate <=> Diphosphate + CDP-glucose (R00956, EC 2.7.7.33). Catalysed by glucose-1-phosphate cytidylyltransferase: CSCA_4717.
Step 2: CDP-glucose <=> CDP-4-dehydro-6-deoxy-D-glucose. CDP-glucose <=> CDP-4-dehydro-6-deoxy-D-glucose + H2O (R02426, EC 4.2.1.45). Catalysed by CDP-glucose 4,6-dehydratase: CSCA_4718.
Step 3: CDP-4-dehydro-6-deoxy-D-glucose <=> CDP-4-dehydro-3,6-dideoxy-D-glucose. Reaction R03391 or R03392. No gene is listed for this step.
Step 4: CDP-4-dehydro-3,6-dideoxy-D-glucose <=> CDP-abequose. Reaction R08711. No gene is listed for this step.

Further reactions:
  Hexanoyl-CoA <=> trans-Hex-2-enoyl-CoA. Hexanoyl-CoA + FAD <=> trans-Hex-2-enoyl-CoA + FADH2 (R04751, EC 1.3.8.1). Catalysed by butyryl-CoA dehydrogenase: CSCA_2633, CSCA_3689.
  3-Oxohexanoyl-CoA <=> Butanoyl-CoA + Acetyl-CoA. Acetyl-CoA + Butanoyl-CoA <=> CoA + 3-Oxohexanoyl-CoA (R01177, EC 2.3.1.9). Catalysed by acetyl-CoA C-acetyltransferase: CSCA_1087, CSCA_2635, CSCA_3690, CSCA_4510.
  Butanoyl-CoA <=> Crotonoyl-CoA. Butanoyl-CoA + FAD <=> FADH2 + Crotonoyl-CoA (R01175, EC 1.3.8.1). Catalysed by butyryl-CoA dehydrogenase: CSCA_2633, CSCA_3689.
  Crotonoyl-CoA <=> (S)-3-Hydroxybutanoyl-CoA. (S)-3-Hydroxybutanoyl-CoA <=> Crotonoyl-CoA + H2O (R03026, EC 4.2.1.150). Catalysed by short-chain-enoyl-CoA hydratase: CSCA_2637, CSCA_3692.
  Acetoacetyl-CoA <=> Acetyl-CoA. 2 Acetyl-CoA <=> CoA + Acetoacetyl-CoA (R00238, EC 2.3.1.9). Catalysed by acetyl-CoA C-acetyltransferase: CSCA_1087, CSCA_2635, CSCA_3690, CSCA_4510.
  Succinyl-CoA <=> Succinate semialdehyde. Succinyl-CoA + NADPH + H+ <=> Succinate semialdehyde + NADP+ + CoA (R09280, EC 1.2.1.76). Catalysed by succinate-semialdehyde dehydrogenase: CSCA_3620.
  4-Hydroxybutyryl-CoA <=> Crotonoyl-CoA. 4-Hydroxybutyryl-CoA <=> Crotonoyl-CoA + H2O (R10782, EC 4.2.1.120). Catalysed by 4-hydroxybutyryl-CoA dehydratase / vinylacetyl-CoA-Delta-isomerase: CSCA_3616, CSCA_3622.
  Acetaldehyde <=> Acetyl-CoA. Acetaldehyde + CoA + NAD+ <=> Acetyl-CoA + NADH + H+ (R00228, EC 1.2.1.10). Catalysed by acetaldehyde dehydrogenase (acetylating): CSCA_1619, CSCA_4495; acetaldehyde dehydrogenase / alcohol dehydrogenase: CSCA_0076, CSCA_1267.
  Propanal <=> Propanoyl-CoA. Propanal + NAD+ + CoA <=> Propanoyl-CoA + NADH + H+ (R09097, EC 1.2.1.87). Catalysed by propionaldehyde dehydrogenase: CSCA_5280.
  (R)-3-Hydroxybutanoyl-CoA <=> Crotonoyl-CoA. (R)-3-Hydroxybutanoyl-CoA <=> Crotonoyl-CoA + H2O (R03027, EC 4.2.1.55). Catalysed by 3-hydroxybutyryl-CoA dehydratase: CSCA_0421, CSCA_2634.
  (2S)-Ethylmalonyl-CoA <=> (2R)-Ethylmalonyl-CoA (R09979, EC 5.1.99.1). Catalysed by methylmalonyl-CoA/ethylmalonyl-CoA epimerase: CSCA_5293.
  2-Oxoglutarate <=> L-Glutamate. L-Glutamate + NADP+ + H2O <=> 2-Oxoglutarate + Ammonia + NADPH + H+ (R00248, EC 1.4.1.13, 1.4.1.4). Catalysed by glutamate dehydrogenase (NADP+): CSCA_1359; glutamate synthase (NADPH) large chain: CSCA_4803; glutamate synthase (NADPH) small chain: CSCA_2023, CSCA_2949, CSCA_4583, CSCA_5020.
  L-Glutamate <=> L-threo-3-Methylaspartate. L-threo-3-Methylaspartate <=> L-Glutamate (R00262, EC 5.4.99.1). Catalysed by methylaspartate mutase sigma subunit: CSCA_4325; methylaspartate mutase epsilon subunit: CSCA_4327.
  L-threo-3-Methylaspartate <=> Mesaconate. L-threo-3-Methylaspartate <=> Mesaconate + Ammonia (R03696, EC 4.3.1.2). Catalysed by methylaspartate ammonia-lyase: CSCA_4328.
  D-Erythrose 4-phosphate + Glycerone phosphate <=> Sedoheptulose 1,7-bisphosphate. Sedoheptulose 1,7-bisphosphate <=> Glycerone phosphate + D-Erythrose 4-phosphate (R01829, EC 4.1.2.13). Catalysed by fructose-bisphosphate aldolase, class II: CSCA_0117, CSCA_0359, CSCA_1202, CSCA_3798, CSCA_3799, CSCA_3874.
  GTP <=> Formamidopyrimidine nucleoside triphosphate. GTP + H2O <=> Formamidopyrimidine nucleoside triphosphate (R00428, EC 3.5.4.16). Catalysed by GTP cyclohydrolase IA: CSCA_3677.
  Formamidopyrimidine nucleoside triphosphate <=> 2,5-Diaminopyrimidine nucleoside triphosphate. Formamidopyrimidine nucleoside triphosphate + H2O <=> 2,5-Diaminopyrimidine nucleoside triphosphate + Formate (R05046, EC 3.5.4.16). Catalysed by GTP cyclohydrolase IA: CSCA_3677.
  2,5-Diaminopyrimidine nucleoside triphosphate <=> 2,5-Diamino-6-(5'-triphosphoryl-3',4'-trihydroxy-2'-oxopentyl)-amino-4-oxopyrimidine (R05048, EC 3.5.4.16). Catalysed by GTP cyclohydrolase IA: CSCA_3677.
  2,5-Diamino-6-(5'-triphosphoryl-3',4'-trihydroxy-2'-oxopentyl)-amino-4-oxopyrimidine <=> 7,8-Dihydroneopterin 3'-triphosphate. 7,8-Dihydroneopterin 3'-triphosphate + H2O <=> 2,5-Diamino-6-(5'-triphosphoryl-3',4'-trihydroxy-2'-oxopentyl)-amino-4-oxopyrimidine (R04639, EC 3.5.4.16). Catalysed by GTP cyclohydrolase IA: CSCA_3677.
  7,8-Dihydroneopterin <=> 6-(Hydroxymethyl)-7,8-dihydropterin. 7,8-Dihydroneopterin <=> Glycolaldehyde + 6-(Hydroxymethyl)-7,8-dihydropterin (R03504, EC 4.1.2.25). Catalysed by dihydroneopterin aldolase / 2-amino-4-hydroxy-6-hydroxymethyldihydropteridine diphosphokinase: CSCA_3675.
  6-(Hydroxymethyl)-7,8-dihydropterin <=> 6-Hydroxymethyl-7,8-dihydropterin diphosphate. ATP + 6-(Hydroxymethyl)-7,8-dihydropterin <=> AMP + 6-Hydroxymethyl-7,8-dihydropterin diphosphate (R03503, EC 2.7.6.3). Catalysed by dihydroneopterin aldolase / 2-amino-4-hydroxy-6-hydroxymethyldihydropteridine diphosphokinase: CSCA_3675.
  6-(Hydroxymethyl)-7,8-dihydropterin <=> Dihydropteroate. 6-(Hydroxymethyl)-7,8-dihydropterin + 4-Aminobenzoate <=> Dihydropteroate + H2O (R03066, EC 2.5.1.15). Catalysed by dihydropteroate synthase: CSCA_5153.
  6-Hydroxymethyl-7,8-dihydropterin diphosphate <=> Dihydropteroate. 6-Hydroxymethyl-7,8-dihydropterin diphosphate + 4-Aminobenzoate <=> Diphosphate + Dihydropteroate (R03067, EC 2.5.1.15). Catalysed by dihydropteroate synthase: CSCA_5153.
  Dihydropteroate <=> Dihydrofolate. ATP + Dihydropteroate + L-Glutamate <=> ADP + Orthophosphate + Dihydrofolate (R02237, EC 6.3.2.12, 6.3.2.17). Catalysed by dihydrofolate synthase / folylpolyglutamate synthase: CSCA_4688.
  trans-Anhydromevalonate 5-phosphate <=> Isopentenyl phosphate. trans-Anhydromevalonate 5-phosphate <=> Isopentenyl phosphate + CO2 (R12895, EC 4.1.1.126). Catalysed by flavin prenyltransferase: CSCA_1270.
  5-Aminopentanoate <=> 5-Oxopentanoate. 5-Aminopentanoate + 2-Oxoglutarate <=> 5-Oxopentanoate + L-Glutamate (R02274, EC 2.6.1.48). Catalysed by 4-aminobutyrate aminotransferase / (S)-3-amino-2-methylpropionate transaminase / 5-aminovalerate transaminase: CSCA_3610.
  (1R,6R)-6-Hydroxy-2-succinylcyclohexa-2,4-diene-1-carboxylate <=> 2-Succinylbenzoate. 2-Succinylbenzoate + H2O <=> (1R,6R)-6-Hydroxy-2-succinylcyclohexa-2,4-diene-1-carboxylate (R04031, EC 4.2.1.113). Catalysed by o-succinylbenzoate synthase: CSCA_1993.
  L-Lysine <=> D-Lysine (R00460, EC 5.1.1.10). Catalysed by amino-acid racemase: CSCA_1166.
  L-2-Aminoadipate <=> 2-Oxoadipate. L-2-Aminoadipate + 2-Oxoglutarate <=> 2-Oxoadipate + L-Glutamate (R01939, EC 2.6.1.39). Catalysed by 2-aminoadipate transaminase: CSCA_1367, CSCA_1970.
  Glycine <=> L-Serine. 5,10-Methylenetetrahydrofolate + Glycine + H2O <=> Tetrahydrofolate + L-Serine (R00945, EC 2.1.2.1). Catalysed by glycine hydroxymethyltransferase: CSCA_2924.
  alpha-D-Glucose 6-phosphate <=> beta-D-Glucose 6-phosphate (R02739, EC 5.3.1.9). Catalysed by glucose-6-phosphate isomerase: CSCA_4606.
  2-Phosphoglycolate <=> Glycolate. 2-Phosphoglycolate + H2O <=> Glycolate + Orthophosphate (R01334, EC 3.1.3.18). Catalysed by phosphoglycolate phosphatase: CSCA_2535.
  Glycolate + Oxygen <=> Glyoxylate + Hydrogen peroxide (R00475, EC 1.1.3.15). Catalysed by glycolate dehydrogenase FAD-linked subunit: CSCA_2351.
  Glyoxylate + L-Glutamate <=> 2-Oxoglutarate + Glycine. Glycine + 2-Oxoglutarate <=> Glyoxylate + L-Glutamate (R00372, EC 2.6.1.-). Catalysed by 2-aminoadipate transaminase: CSCA_1367, CSCA_1970.
  Glyoxylate <=> Glycine. L-Alanine + Glyoxylate <=> Pyruvate + Glycine (R00369, EC 2.6.1.-). Catalysed by 2-aminoadipate transaminase: CSCA_1367, CSCA_1970.
  Uridine <=> alpha-D-Ribose 1-phosphate. Uridine + Orthophosphate <=> Uracil + alpha-D-Ribose 1-phosphate (R01876, EC 2.4.2.2, 2.4.2.3). Catalysed by pyrimidine-nucleoside phosphorylase: CSCA_3781; uridine phosphorylase: CSCA_1558, CSCA_2079; purine/pyrimidine-nucleoside phosphorylase: CSCA_0868.
  L-Tyrosine <=> Iminoglycine. L-Tyrosine + S-Adenosyl-L-methionine + Reduced acceptor <=> Iminoglycine + 4-Cresol + 5'-Deoxyadenosine + L-Methionine + Acceptor (R10246, EC 4.1.99.19). Catalysed by 2-iminoacetate synthase: CSCA_1808.
  4-Hydroxybenzoate + all-trans-Polyprenyl diphosphate <=> 4-Hydroxy-3-polyprenylbenzoate. all-trans-Polyprenyl diphosphate + 4-Hydroxybenzoate <=> 4-Hydroxy-3-polyprenylbenzoate + Diphosphate (R05000, EC 2.5.1.39). Catalysed by 4-hydroxybenzoate polyprenyltransferase: CSCA_4739.
  4-Hydroxy-3-polyprenylbenzoate <=> 2-Polyprenylphenol. 2-Polyprenylphenol + CO2 <=> 4-Hydroxy-3-polyprenylbenzoate (R04985, EC 4.1.1.98). Catalysed by 4-hydroxy-3-polyprenylbenzoate decarboxylase: CSCA_4738; flavin prenyltransferase: CSCA_1270.
  D-Xylulose <=> D-Xylulose 5-phosphate. ATP + D-Xylulose <=> ADP + D-Xylulose 5-phosphate (R01639, EC 2.7.1.17). Catalysed by xylulokinase: CSCA_1204, CSCA_2168, CSCA_2540.
  4-Methylbenzyl alcohol <=> p-Tolualdehyde. 4-Methylbenzyl alcohol + NAD+ <=> p-Tolualdehyde + NADH + H+ (R05282, EC 1.1.1.90). Catalysed by aryl-alcohol dehydrogenase: CSCA_4448.
  2-Methylbenzyl alcohol <=> 2-Methylbenzaldehyde. 2-Methylbenzyl alcohol + NAD+ <=> 2-Methylbenzaldehyde + NADH + H+ (R05348, EC 1.1.1.90). Catalysed by aryl-alcohol dehydrogenase: CSCA_4448.
  3-Methylbenzyl alcohol <=> 3-Methylbenzaldehyde. 3-Methylbenzyl alcohol + NAD+ <=> 3-Methylbenzaldehyde + NADH + H+ (R05347, EC 1.1.1.90). Catalysed by aryl-alcohol dehydrogenase: CSCA_4448.
  (3S)-3-Hydroxyadipyl-CoA <=> 3-Oxoadipyl-CoA. (3S)-3-Hydroxyadipyl-CoA + NAD+ <=> 3-Oxoadipyl-CoA + NADH + H+ (R06941, EC 1.1.1.157). Catalysed by 3-hydroxybutyryl-CoA dehydrogenase: CSCA_1091, CSCA_2636, CSCA_3691.
  ADP <=> dADP. dADP + Thioredoxin disulfide + H2O <=> Thioredoxin + ADP (R02017, EC 1.17.4.1). Catalysed by ribonucleoside-diphosphate reductase alpha chain: CSCA_3644.
  GDP <=> dGDP. dGDP + Thioredoxin disulfide + H2O <=> GDP + Thioredoxin (R02019, EC 1.17.4.1). Catalysed by ribonucleoside-diphosphate reductase alpha chain: CSCA_3644.
  CDP <=> dCDP. dCDP + Thioredoxin disulfide + H2O <=> Thioredoxin + CDP (R02024, EC 1.17.4.1). Catalysed by ribonucleoside-diphosphate reductase alpha chain: CSCA_3644.
  L-Leucine <=> 4-Methyl-2-oxopentanoate. L-Leucine + 2-Oxoglutarate <=> 4-Methyl-2-oxopentanoate + L-Glutamate (R01090, EC 2.6.1.42). Catalysed by branched-chain amino acid aminotransferase: CSCA_3212, CSCA_3877.
  Oxaloacetate <=> L-Aspartate. L-Aspartate + 2-Oxoglutarate <=> Oxaloacetate + L-Glutamate (R00355, EC 2.6.1.1). Catalysed by aspartate aminotransferase: CSCA_2041, CSCA_2098, CSCA_2759; aspartate aminotransferase: CSCA_5151.
  CO2 <=> Formylmethanofuran. Formylmethanofuran + 2 Oxidized ferredoxin + H2O <=> Methanofuran + 2 Reduced ferredoxin + CO2 + 2 H+ (R03015, EC 1.2.7.12). Catalysed by formylmethanofuran dehydrogenase subunit E: CSCA_3565.
  Coenzyme M 7-mercaptoheptanoylthreonine-phosphate heterodisulfide <=> Coenzyme B + Coenzyme M. Coenzyme B + Coenzyme M + 2 Reduced ferredoxin + 2 CO2 + 2 H+ <=> Coenzyme M 7-mercaptoheptanoylthreonine-phosphate heterodisulfide + 2 Oxidized ferredoxin + 2 Formate (R11944, EC 1.8.98.6). Catalysed by formate dehydrogenase (coenzyme F420) alpha subunit: CSCA_0253.
  Anthraniloyl-CoA <=> 2-Methylquinolin-4-ol. Anthraniloyl-CoA + 2 Malonyl-CoA <=> 2-Methylquinolin-4-ol + 3 CO2 + 3 CoA (R12049, EC 2.3.1.-). Catalysed by acyl carrier protein: CSCA_2815, CSCA_3179, CSCA_3628, CSCA_4168.
  Indoleglycerol phosphate <=> Indole. Indoleglycerol phosphate <=> Indole + D-Glyceraldehyde 3-phosphate (R02340, EC 4.2.1.20). Catalysed by tryptophan synthase alpha chain: CSCA_1266; tryptophan synthase beta chain: CSCA_1265.
  2-Dehydropantoate <=> (R)-Pantoate. (R)-Pantoate + NADP+ <=> 2-Dehydropantoate + NADPH + H+ (R02472, EC 1.1.1.169). Catalysed by 2-dehydropantoate 2-reductase: CSCA_0422, CSCA_0625.
  Nitrogen <=> Ammonia. 16 ATP + Nitrogen + 8 Reduced ferredoxin + 8 H+ + 16 H2O <=> 16 Orthophosphate + 16 ADP + 8 Oxidized ferredoxin + 2 Ammonia + Hydrogen (R05185, EC 1.18.6.1). Catalysed by nitrogenase molybdenum-iron protein alpha chain: CSCA_0244, CSCA_0254; nitrogenase iron protein NifH: CSCA_0243, CSCA_0915, CSCA_0922; nitrogenase molybdenum-iron protein beta chain: CSCA_0245, CSCA_0255.
  2,3,4,5-Tetrahydrodipicolinate <=> LL-2,6-Diaminoheptanedioate. LL-2,6-Diaminoheptanedioate + 2-Oxoglutarate <=> 2,3,4,5-Tetrahydrodipicolinate + L-Glutamate + H2O (R07613, EC 2.6.1.83). Catalysed by LL-diaminopimelate aminotransferase: CSCA_2257.
  Acetyl-CoA <=> 5-Methyl-5,6,7,8-tetrahydromethanopterin. Acetyl-CoA + 5,6,7,8-Tetrahydromethanopterin <=> CoA + 5-Methyl-5,6,7,8-tetrahydromethanopterin + CO (R09096). Catalysed by acetyl-CoA decarbonylase/synthase, CODH/ACS complex subunit delta: CSCA_4548; acetyl-CoA decarbonylase/synthase, CODH/ACS complex subunit gamma: CSCA_4549.
  2-Oxo-3-hydroxy-4-phosphobutanoate <=> O-Phospho-4-hydroxy-L-threonine. O-Phospho-4-hydroxy-L-threonine + 2-Oxoglutarate <=> 2-Oxo-3-hydroxy-4-phosphobutanoate + L-Glutamate (R05085, EC 2.6.1.52). Catalysed by phosphoserine aminotransferase: CSCA_4059.
  Thiamin monophosphate <=> Thiamine. Thiamin monophosphate + H2O <=> Thiamine + Orthophosphate (R02135, EC 3.1.3.100). Catalysed by ribosome biogenesis GTPase / thiamine phosphate phosphatase: CSCA_2834.
  Thiamine <=> Thiamin diphosphate. ATP + Thiamine <=> AMP + Thiamin diphosphate (R00619, EC 2.7.6.2). Catalysed by thiamine pyrophosphokinase: CSCA_2832.
  Dethiobiotin <=> Biotin. Dethiobiotin + Sulfur donor + 2 S-Adenosyl-L-methionine + 2 e- + 2 H+ <=> Biotin + 2 L-Methionine + 2 5'-Deoxyadenosine (R01078, EC 2.8.1.6). Catalysed by biotin synthase: CSCA_0058, CSCA_4473.
  L-Threonine <=> 2-Oxobutanoate. L-Threonine <=> 2-Oxobutanoate + Ammonia (R00996, EC 4.3.1.19). Catalysed by threonine dehydratase: CSCA_1209, CSCA_4626.
  Ammonia <=> L-Glutamine. ATP + L-Glutamate + Ammonia <=> ADP + Orthophosphate + L-Glutamine (R00253, EC 6.3.1.2). Catalysed by glutamine synthetase: CSCA_0844, CSCA_1788, CSCA_4200.
  2,4-Bis(acetamido)-2,4,6-trideoxy-beta-L-altropyranose <=> Pseudaminic acid. 2,4-Bis(acetamido)-2,4,6-trideoxy-beta-L-altropyranose + Phosphoenolpyruvate + H2O <=> Pseudaminic acid + Orthophosphate (R09841, EC 2.5.1.97). Catalysed by pseudaminic acid synthase: CSCA_3176.
  (2R)-O-Phospho-3-sulfolactate <=> (2R)-3-Sulfolactate. (2R)-O-Phospho-3-sulfolactate + H2O <=> (2R)-3-Sulfolactate + Orthophosphate (R05789, EC 3.1.3.71). Catalysed by 2-phosphosulfolactate phosphatase: CSCA_4209.
  L-Arginine <=> L-Ornithine + Urea. L-Arginine + H2O <=> L-Ornithine + Urea (R00551, EC 3.5.3.1). Catalysed by arginase: CSCA_1491.
  Propanoyl-CoA <=> Propenoyl-CoA. Electron-transferring flavoprotein + Propanoyl-CoA <=> Reduced electron-transferring flavoprotein + Propenoyl-CoA (R04432, EC 1.3.8.1). Catalysed by butyryl-CoA dehydrogenase: CSCA_2633, CSCA_3689.
  O-Phospho-L-homoserine <=> L-Threonine. O-Phospho-L-homoserine + H2O <=> L-Threonine + Orthophosphate (R01466, EC 4.2.3.1). Catalysed by threonine synthase: CSCA_1205.
  Reduced FMN <=> FMN. Reduced FMN + NAD+ <=> FMN + NADH + H+ (R05705, EC 1.5.1.39). Catalysed by FMN reductase [NAD(P)H]: CSCA_2118.
  L-Ribulose 5-phosphate <=> D-Xylulose 5-phosphate (R05850, EC 5.1.3.4). Catalysed by L-ribulose-5-phosphate 4-epimerase: CSCA_1190, CSCA_3593.
  Dimethylamine <=> 2-(Methylthio)ethanesulfonate. Dimethylamine + Coenzyme M <=> 2-(Methylthio)ethanesulfonate + Methylamine (R09999, EC 2.1.1.247, 2.1.1.249). Catalysed by dimethylamine corrinoid protein: CSCA_1503, CSCA_3254.
  L-Serine <=> Pyruvate. L-Serine <=> Pyruvate + Ammonia (R00220, EC 4.3.1.17, 4.3.1.19). Catalysed by L-serine dehydratase: CSCA_0375, CSCA_3869, CSCA_3870; threonine dehydratase: CSCA_1209, CSCA_4626.

This pathway is Metabolic pathways - Clostridium scatologenes.
KEGG pathway csq01100
